Fatty acid biosynthesis in Arabidopsis thaliana
Subsystem of Arabidopsis_thaliana_SEED_model (jordandowell/MetabolicConstraintCobra), a genome-scale metabolic model of Arabidopsis thaliana. It holds 25 reactions and 21 genes.
The model file names no subsystems; reactions are grouped by the subsystem or pathway that their identifiers have in BiGG, VMH, KEGG or MetaCyc, so a group may be only a fragment of its pathway.

1. Acetyl-CoA:carbon-dioxide ligase (ADP-forming), EC 6.4.1.2
   ATP + Acetyl-CoA + H2CO3 <-> ADP + Phosphate + H+ + Malonyl-CoA  (cytosol_0)
   Genes: (ACC1 [AT1G36160.1] or ACC2 [AT1G36180.1]) or (ACC1 [AT1G36160.1] or ACC2 [AT1G36180.1]) or (ACC1 [AT1G36160.1] or ACC2 [AT1G36180.1])

2. Acetyl-CoA:carbon-dioxide ligase (ADP-forming), EC 6.4.1.2
   ATP + Acetyl-CoA + H2CO3 <-> ADP + Phosphate + H+ + Malonyl-CoA  (stroma_0)
   Genes: (ACC1 [AT1G36160.1] or ACC2 [AT1G36180.1]) or (ACC1 [AT1G36160.1] or ACC2 [AT1G36180.1]) or CAC3 [AT2G38040.1] or accD [ATCG00500.1] or (ACC1 [AT1G36160.1] or ACC2 [AT1G36180.1])

3. Malonyl CoA acyl carrier protein S malonyltransferase d0, EC 2.3.1.39, 2.3.1.85, 2.3.1.86
   H+ + Malonyl-CoA + ACP <-> CoA + Malonyl-acyl-carrierprotein-  (stroma_0)
   Genes: EMB3147 [AT2G30200.1]

4. Octanoyl acyl carrier protein malonyl acyl carrier protein C acyltransferase decarboxylating d0, EC 2.3.1.179, 2.3.1.180, 2.3.1.41
   Octanoyl-ACP + Malonyl-acyl-carrierprotein- -> CO2 + 3-oxodecanoyl-acp + ACP  (stroma_0)
   Genes: KASI [AT5G46290.3]

5. (3R)-3-Hydroxydecanoyl-[acyl-carrier-protein]:NADP+ oxidoreductase, EC 1.1.1.100, 2.3.1.85, 2.3.1.86
   NADPH + H+ + 3-oxodecanoyl-acp -> NADP + (R)-3-Hydroxydecanoyl-[acyl-carrier protein]  (stroma_0)
   Genes: AT1G24360 [AT1G24360.1]

6. dodecanoyl acyl carrier protein malonyl acyl carrier protein C acyltransferase decarboxylating d0, EC 2.3.1.179, 2.3.1.180, 2.3.1.41
   Dodecanoyl-ACP + Malonyl-acyl-carrierprotein- -> CO2 + 3-oxotetradecanoyl-acp + ACP  (stroma_0)
   Genes: KASI [AT5G46290.3]

7. 3R 3 Hydroxytetradecanoyl acyl carrier protein NADP plus oxidoreductase d0, EC 1.1.1.100, 2.3.1.85, 2.3.1.86
   NADP + HMA <-> NADPH + 3-oxotetradecanoyl-acp  (stroma_0)
   Genes: AT1G24360 [AT1G24360.1]

8. butyryl acyl carrier protein malonyl acyl carrier protein C acyltransferase decarboxylating d0, EC 2.3.1.179, 2.3.1.180, 2.3.1.41
   Butyryl-ACP + Malonyl-acyl-carrierprotein- -> CO2 + 3-Oxohexanoyl-[acp] + ACP  (stroma_0)
   Genes: KASI [AT5G46290.3]

9. (3R)-3-Hydroxyhexanoyl-[acyl-carrier-protein]:NADP+ oxidoreductase, EC 1.1.1.100, 2.3.1.85, 2.3.1.86
   NADP + D-3-Hydroxyhexanoyl-[acp] <-> NADPH + 3-Oxohexanoyl-[acp]  (stroma_0)
   Genes: AT1G24360 [AT1G24360.1]

10. Decanoyl acyl carrier protein malonyl acyl carrier protein C acyltransferase decarboxylating d0, EC 2.3.1.179, 2.3.1.180, 2.3.1.41
   Decanoyl-ACP + Malonyl-acyl-carrierprotein- -> CO2 + 3-oxododecanoyl-acp + ACP  (stroma_0)
   Genes: KASI [AT5G46290.3]

11. (3R)-3-Hydroxydodecanoyl-[acyl-carrier-protein]:NADP+ oxidoreductase, EC 1.1.1.100, 2.3.1.85, 2.3.1.86
   NADP + D-3-Hydroxydodecanoyl-[acp] <-> NADPH + 3-oxododecanoyl-acp  (stroma_0)
   Genes: AT1G24360 [AT1G24360.1]

12. hexanoyl acyl carrier protein malonyl acyl carrier protein C acyltransferase decarboxylating d0, EC 2.3.1.179, 2.3.1.180, 2.3.1.41
   H+ + Hexanoyl-ACP + Malonyl-acyl-carrierprotein- -> CO2 + 3-oxooctanoyl-acp + ACP  (stroma_0)
   Genes: KASI [AT5G46290.3]

13. FabH_d0, EC 2.3.1.180
   Acetyl-CoA + Malonyl-acyl-carrierprotein- -> CoA + CO2 + Acetoacetyl-ACP  (stroma_0)
   Genes: KAS III [AT1G62640.1]

14. Palmitate:CoA ligase (AMP-forming), EC 6.2.1.3
   ATP + CoA + Palmitate -> PPi + AMP + H+ + Palmitoyl-CoA  (stroma_0)
   Genes: AT4G11030 [AT4G11030.1] or LACS2 [AT1G49430.1] or LACS8 [AT2G04350.1] or LACS1 [AT2G47240.1] or LACS3 [AT1G64400.1] or LACS4 [AT4G23850.1] or LACS9 [AT1G77590.1] or LACS6 [AT3G05970.1] or LACS7 [AT5G27600.1]

15. Palmitate:CoA ligase (AMP-forming), EC 6.2.1.3
   ATP + CoA + Palmitate -> PPi + AMP + H+ + Palmitoyl-CoA  (endoplasmic_Reticulum_0)
   Genes: AT4G11030 [AT4G11030.1] or LACS2 [AT1G49430.1] or LACS8 [AT2G04350.1] or LACS1 [AT2G47240.1] or LACS3 [AT1G64400.1] or LACS4 [AT4G23850.1] or LACS9 [AT1G77590.1] or LACS6 [AT3G05970.1] or LACS7 [AT5G27600.1]

16. Palmitate:CoA ligase (AMP-forming), EC 6.2.1.3
   ATP + CoA + Palmitate -> PPi + AMP + H+ + Palmitoyl-CoA  (peroxisome_0)
   Genes: AT4G11030 [AT4G11030.1] or LACS2 [AT1G49430.1] or LACS8 [AT2G04350.1] or LACS1 [AT2G47240.1] or LACS3 [AT1G64400.1] or LACS4 [AT4G23850.1] or LACS9 [AT1G77590.1] or LACS6 [AT3G05970.1] or LACS7 [AT5G27600.1]

17. Octanoyl acyl carrier protein malonyl CoA C acyltransferasedecarboxylating oxoacyl and enoyl reducing d0, EC 1.3.1.9, 2.3.1.86
   NADH + H+ + (2E)-Octenoyl-[acp] -> NAD + Octanoyl-ACP  (stroma_0)
   Genes: MOD1 [AT2G05990.1]

18. (3R)-3-Hydroxybutanoyl-[acyl-carrier-protein] hydro-lyase, EC 2.3.1.85, 2.3.1.86, 4.2.1.58
   D-3-Hydroxyhexanoyl-[acp] <-> H2O + (2E)-Hexenoyl-[acp]  (stroma_0)
   Genes: AT2G22230 [AT2G22230.1] or AT5G10160 [AT5G10160.1]

19. Hexanoyl acyl carrier protein malonyl CoA C acyltransferasedecarboxylating oxoacyl and enoyl reducing d0, EC 1.3.1.9, 2.3.1.86
   NADH + H+ + (2E)-Hexenoyl-[acp] -> NAD + Hexanoyl-ACP  (stroma_0)
   Genes: MOD1 [AT2G05990.1]

20. (3R)-3-Hydroxybutanoyl-[acyl-carrier-protein] hydro-lyase, EC 2.3.1.85, 2.3.1.86, 4.2.1.58
   D-3-Hydroxydodecanoyl-[acp] <-> H2O + (2E)-Dodecenoyl-[acp]  (stroma_0)
   Genes: AT2G22230 [AT2G22230.1] or AT5G10160 [AT5G10160.1]

21. Dodecanoyl acyl carrier protein malonyl CoA C acyltransferasedecarboxylating oxoacyl and enoyl reducing d0, EC 1.3.1.9, 2.3.1.86
   NADH + 2 H+ + (2E)-Dodecenoyl-[acp] -> NAD + Dodecanoyl-ACP  (stroma_0)
   Genes: MOD1 [AT2G05990.1]

22. Dodecanoyl-[acyl-carrier-protein] hydrolase, EC 3.1.2.14, 3.1.2.21
   H2O + Dodecanoyl-ACP -> H+ + ddca + ACP  (stroma_0)
   Genes: unknown gene

23. (3R)-3-Hydroxypalmitoyl-[acyl-carrier-protein] hydro-lyase, EC 2.3.1.85, 2.3.1.86, 4.2.1.59
   HMA <-> H2O + (2E)-Tetradecenoyl-[acp]  (stroma_0)
   Genes: AT2G22230 [AT2G22230.1] or AT5G10160 [AT5G10160.1]

24. rxn07579, EC 1.3.1.-, 1.3.1.9
   NADH + H+ + (2E)-Octadecenoyl-[acp] -> NAD + Stearoyl-[acyl-carrier protein]  (stroma_0)
   Genes: MOD1 [AT2G05990.1]

25. rxn11700, EC 3.1.2.14
   H2O + Stearoyl-[acyl-carrier protein] -> H+ + ocdca + ACP  (stroma_0)
   Genes: FATB [AT1G08510.1]